One subsystem of lane821s003043_bin.1.s (franciscozorrilla/soil_auxo), a genome-scale metabolic model of an organism or community that the file does not name: 5 reactions and 2 genes.
The model file names no subsystems; reactions are grouped by the subsystem or pathway that their identifiers have in BiGG, VMH, KEGG or MetaCyc, so a group may be only a fragment of its pathway.

reaction | equation | compartment | EC | gene rule | PMID
ALAS | Glycine + H+ + Succinyl-CoA <=> 5-Amino-4-oxopentanoate + CO2 + CoA | cytosol | - | - | -
CHOLD3 | Choline + NADP+ => Betaine aldehyde + H+ + NADPH | cytosol | - | - | -
Betaine-aldehyde dehydrogenase | Betaine aldehyde + H2O + NAD+ => Glycine betaine + 2 H+ + NADH | cytosol | 1.2.1.8 | NODE_2_length_616176_cov_1010_765517_432 | -
L-cysteine | Hydrogen sulfide + L-Serine <=> L-Cysteine + H2O | cytosol | 4.2.1.22, 4.4.1.1 | - | -
2-Oxobutanoate dehydrogenase, cytosolic | 2-Oxobutanoate + CoA + NAD+ => CO2 + NADH + Propanoyl-CoA | cytosol | - | NODE_2_length_616176_cov_1010_765517_494 | -

Genes: NODE_2_length_616176_cov_1010_765517_432, NODE_2_length_616176_cov_1010_765517_494

Subsystem: Glycine, serine and threonine metabolism